One subsystem of 1897011.0 (lanl/friendlyNets), a genome-scale metabolic model of Oscillibacter sp. 57_20: 8 reactions and 7 genes.
The model file names no subsystems; reactions are grouped by the subsystem or pathway that their identifiers have in BiGG, VMH, KEGG or MetaCyc, so a group may be only a fragment of its pathway.

- UDP-MurNAc + NADP <-> UDP-N-acetylglucosamine enolpyruvate + NADPH + H+ in the cytosol. UDP-N-acetylmuramate:NADP+ oxidoreductase (EC 1.1.1.158, 1.3.1.98), encoded by OLA41018.1.
- D-Glucosamine1-phosphate + Acetyl-CoA -> N-Acetyl-D-glucosamine1-phosphate + CoA + H+ in the cytosol. Acetyl-CoA:D-glucosamine-1-phosphate N-acetyltransferase (EC 2.3.1.157), encoded by OLA39812.1.
- UTP + N-Acetyl-D-glucosamine1-phosphate -> PPi + UDP-N-acetylglucosamine in the cytosol. UTP:N-acetyl-alpha-D-glucosamine-1-phosphate uridylyltransferase (EC 2.7.7.23), encoded by OLA39812.1.
- H2O + UDP-N-acetylglucosamine -> N-Acetyl-D-mannosamine + UDP in the cytosol. UDP-N-acetyl-D-glucosamine 2-epimerase (EC 3.2.1.183, 5.1.3.14), encoded by OLA39931.1.
- UDP-N-acetylglucosamine <-> UDP-N-acetyl-D-mannosamine in the cytosol. UDP-N-acetyl-D-glucosamine 2-epimerase (EC 5.1.3.14), encoded by OLA39931.1.
- UDP-N-acetylglucosamine + Phosphoenolpyruvate -> Phosphate + UDP-N-acetylglucosamine enolpyruvate in the cytosol. Phosphoenolpyruvate:UDP-N-acetyl-D-glucosamine 1-carboxyvinyl-transferase (EC 2.5.1.7), encoded by OLA40861.1 or OLA40544.1.
- UDP-N-acetylglucosamine -> UDP-N-acetyl-D-galactosamine in the cytosol. UDP-N-acetyl-D-glucosamine 4-epimerase (EC 5.1.3.2, 5.1.3.7), no gene assigned.
- D-Glucosamine1-phosphate <-> D-Glucosamine phosphate in the cytosol. D-Glucosamine 1-phosphate 1,6-phosphomutase (EC 5.4.2.10), encoded by OLA39811.1 or OLA40541.1.

Subsystem: Amino sugar and nucleotide sugar metabolism